Folate biosynthesis in Secundilactobacillus similis DSM 23365 = JCM 2765
Subsystem of Lactobacillus similis DSM 23365 = JCM 2765 (Tjmoutinho/Lactobacillus), a genome-scale metabolic model of Secundilactobacillus similis DSM 23365 = JCM 2765. It holds 11 reactions and 9 genes.
The model file names no subsystems; reactions are grouped by the subsystem or pathway that their identifiers have in BiGG, VMH, KEGG or MetaCyc, so a group may be only a fragment of its pathway.

1. 2-amino-4-hydroxy-6-(D-erythro-1,2,3-trihydroxypropyl)-7,8-dihydropteridine glycolaldehyde-lyase, EC 4.1.2.25
   Dihydroneopterin <-> Glycolaldehyde + 6-hydroxymethyl dihydropterin  (cytosol)
   Genes: 1423804_._4_._peg_._1509

2. ATP:2-amino-4-hydroxy-6-hydroxymethyl-7,8-dihydropteridine 6'-pyrophosphotransferase, EC 2.7.6.3
   ATP + 6-hydroxymethyl dihydropterin <-> AMP + H+ + 2-Amino-4-hydroxy-6-hydroxymethyl-7-8-dihydropteridinediphosphate  (cytosol)
   Genes: 1423804_._4_._peg_._1508

3. 2-amino-4-hydroxy-6-hydroxymethyl-7,8-dihydropteridine-diphosphate:4-aminobenzoate 2-amino-4-hydroxydihydropteridine-6-methenyltransferase, EC 2.5.1.15
   ABEE + 2-Amino-4-hydroxy-6-hydroxymethyl-7-8-dihydropteridinediphosphate -> PPi + H+ + Dihydropteroate  (cytosol)
   Genes: 1423804_._4_._peg_._1504 or 1423804_._4_._peg_._1643

4. 2-amino-4-hydroxy-6-hydroxymethyl-7,8-dihydropteridine:4-aminobenzoate 2-amino-4-hydroxydihydropteridine-6-methenyltransferase, EC 2.5.1.15
   ABEE + 6-hydroxymethyl dihydropterin <-> H2O + Dihydropteroate  (cytosol)
   Genes: 1423804_._4_._peg_._1504 or 1423804_._4_._peg_._1643

5. 7,8-dihydropteroate:L-glutamate ligase (ADP-forming), EC 6.3.2.12, 6.3.2.17
   ATP + L-Glutamate + Dihydropteroate -> ADP + Phosphate + H+ + Dihydrofolate  (cytosol)
   Genes: (1423804_._4_._peg_._1506 or 1423804_._4_._peg_._595) and (1423804_._4_._peg_._1506 or 1423804_._4_._peg_._595)

6. chorismate:L-glutamine aminotransferase, EC 2.6.1.85
   L-Glutamine + Chorismate <-> L-Glutamate + ADC  (cytosol)
   Genes: 1423804_._4_._peg_._288

7. Tetrahydrofolate:L-glutamate gamma-ligase (ADP-forming), EC 6.3.2.17
   ATP + L-Glutamate + Tetrahydrofolate -> ADP + Phosphate + H+ + THF-L-glutamate  (cytosol)
   Genes: (1423804_._4_._peg_._1506 or 1423804_._4_._peg_._595) and (1423804_._4_._peg_._1506 or 1423804_._4_._peg_._595)

8. GTP 8,9-hydrolase, EC 3.5.4.16
   H2O + GTP -> Formamidopyrimidine nucleoside triphosphate  (cytosol)
   Genes: 1423804_._4_._peg_._1507 or 1423804_._4_._peg_._2512

9. formamidopyrimidine nucleoside triphosphate amidohydrolase, EC 3.5.4.16
   H2O + Formamidopyrimidine nucleoside triphosphate <-> Formate + H+ + 2,5-Diaminopyrimidine nucleoside triphosphate  (cytosol)
   Genes: 1423804_._4_._peg_._1507 or 1423804_._4_._peg_._2512

10. 2,5-Diaminopyrimidine nucleoside triphosphate mutase, EC 3.5.4.16
   2,5-Diaminopyrimidine nucleoside triphosphate <-> 2,5-Diamino-6-(5'-triphosphoryl-3',4'-trihydroxy-2'-oxopentyl)- amino-4-oxopyrimidine  (cytosol)
   Genes: 1423804_._4_._peg_._1507 or 1423804_._4_._peg_._2512

11. 2-Amino-4-hydroxy-6-(erythro-1,2,3-trihydroxypropyl) dihydropteridine triphosphate hydrolase, EC 3.5.4.16
   2,5-Diamino-6-(5'-triphosphoryl-3',4'-trihydroxy-2'-oxopentyl)- amino-4-oxopyrimidine -> H2O + 7,8-Dihydroneopterin 3'-triphosphate  (cytosol)
   Genes: 1423804_._4_._peg_._1507 or 1423804_._4_._peg_._2512

Genes: 1423804_._4_._peg_._1504, 1423804_._4_._peg_._1643, 1423804_._4_._peg_._1509, 1423804_._4_._peg_._1507, 1423804_._4_._peg_._2512, 1423804_._4_._peg_._1508, 1423804_._4_._peg_._288, 1423804_._4_._peg_._1506, 1423804_._4_._peg_._595